Alternate Carbon source in an organism or community that the file does not name
Subsystem of iEC1364_W_unique_nar7glu (ivanmm25/FLYCOP_tools), a genome-scale metabolic model of an organism or community that the file does not name. It holds 4 reactions and 6 genes.
The model file names no subsystems; reactions are grouped by the subsystem or pathway that their identifiers have in BiGG, VMH, KEGG or MetaCyc, so a group may be only a fragment of its pathway.

- Phosphoenolpyruvate [cytosol] + D Galactosamine [periplasm] => Pyruvate [cytosol] + D Galactosamine 6 phosphate [cytosol]. D Galactosamine transport via PEPPyr  periplasm, encoded by ECW_m3404 and ECW_m3408 and ECW_m3409 and ECW_m3410.
- H2O + D Galactosamine 6 phosphate => Ammonium + D-Tagatose 6-phosphate in the cytosol. N Acetyl D Galactosamine 6 phosphate isomerase (EC 3.5.99, 5.3.1.-), encoded by ECW_m3411.
- H2O + N Acetyl D galactosamine 6 phosphate => Ammonium + D Galactosamine 6 phosphate in the cytosol. D Galactosamine 6 phosphate isomerase, encoded by ECW_m3411.
- H2O + Raffinose => D-Fructose + Melibiose in the periplasm. Raffinose hydrolase (EC 3.2.1.26), encoded by ECW_m2596.